Pathway: Glycerolipid metabolism - Kosakonia sp. SMBL-WEM22
KEGG pathway kob00561
Organism: Kosakonia sp. SMBL-WEM22 (Prokaryotes > Bacteria > Enterobacteria > Kosakonia)
Genes are placed on KEGG's reference pathway by orthology. The organism may not use every step.
Class: Metabolism > Lipid metabolism

Acylglycerol degradation (module M00098, partly present)
(1) Triacylglycerol => 1,2-Diacyl-sn-glycerol. Triacylglycerol + H2O <=> 1,2-Diacyl-sn-glycerol + Fatty acid (R02250, EC 3.1.1.3). Catalysed by triacylglycerol lipase: HF650_08435.
(2) 1,2-Diacyl-sn-glycerol => 1-Acylglycerol. 1,2-Diacyl-sn-glycerol + H2O <=> 1-Acylglycerol + Fatty acid (R02687, EC 3.1.1.3). Catalysed by triacylglycerol lipase: HF650_08435.
(3) 1-Acylglycerol => Glycerol. Reaction R01351. No gene is listed for this step.

Further reactions
- sn-Glycerol 3-phosphate => 1-Acyl-sn-glycerol 3-phosphate. sn-Glycerol 3-phosphate + Acyl-CoA <=> 1-Acyl-sn-glycerol 3-phosphate + CoA (R00851, EC 2.3.1.15). Catalysed by glycerol-3-phosphate O-acyltransferase: plsB (HF650_22730).
- 1-Acyl-sn-glycerol 3-phosphate => Phosphatidate. Phosphatidate + CoA <=> 1-Acyl-sn-glycerol 3-phosphate + Acyl-CoA (R02241, EC 2.3.1.51). Catalysed by 1-acyl-sn-glycerol-3-phosphate acyltransferase: HF650_20505.
- Glycerol => sn-Glycerol 3-phosphate. ATP + Glycerol <=> ADP + sn-Glycerol 3-phosphate (R00847, EC 2.7.1.30). Catalysed by glycerol kinase: glpK (HF650_23755).
- Acyl phosphate + sn-Glycerol 3-phosphate => 1-Acyl-sn-glycerol 3-phosphate. Acyl phosphate + sn-Glycerol 3-phosphate <=> 1-Acyl-sn-glycerol 3-phosphate + Orthophosphate (R12241, EC 2.3.1.275). Catalysed by acyl phosphate:glycerol-3-phosphate acyltransferase: plsY (HF650_20685).
- 1,2-Diacyl-sn-glycerol => Phosphatidate. ATP + 1,2-Diacyl-sn-glycerol <=> ADP + Phosphatidate (R02240, EC 2.7.1.107). Catalysed by diacylglycerol kinase (ATP): HF650_22725.
- Digalactosyl-diacylglycerol => 1,2-Diacyl-3-beta-D-galactosyl-sn-glycerol. Digalactosyl-diacylglycerol + H2O <=> 1,2-Diacyl-3-beta-D-galactosyl-sn-glycerol + D-Galactose (R04470, EC 3.2.1.22). Catalysed by alpha-galactosidase: HF650_06830.
- D-Glycerate => 2-Phospho-D-glycerate. D-Glycerate + ATP <=> 2-Phospho-D-glycerate + ADP (R08572, EC 2.7.1.165). Catalysed by glycerate 2-kinase: HF650_04910, garK (HF650_20950).
- Glycerol <=> D-Glyceraldehyde. Glycerol + NADP+ <=> D-Glyceraldehyde + NADPH + H+ (R01041, EC 1.1.1.2). Catalysed by alcohol dehydrogenase (NADP+): HF650_08205.
- Acyl-[acyl-carrier protein] => Acyl phosphate. Acyl-[acyl-carrier protein] + Orthophosphate <=> Acyl phosphate + Acyl-carrier protein (R12240, EC 2.3.1.274). Catalysed by phosphate acyltransferase: plsX (HF650_09365).

Other genes on the map
- HF650_03130: DAK2 domain-containing protein
